One subsystem of Homo sapiens (matthiaskoenig/cy3sbml), a genome-scale metabolic model of Homo sapiens: 3 reactions and 4 genes.
The model file names no subsystems; reactions are grouped by the subsystem or pathway that their identifiers have in BiGG, VMH, KEGG or MetaCyc, so a group may be only a fragment of its pathway.

reaction | equation | compartment | EC | gene rule | PMID
UTP-glucose-1-phosphate uridylyltransferase (irreversible) | UTP + H+ + D-Glucose 1-phosphate <-> Diphosphate + UDPglucose | cytosol | 2.7.7.64, 2.7.7.9 | Ugp2_AT2 or Ugp2_AT1 | -
UDPglucose 6-dehydrogenase | H2O + UDPglucose + 2 Nicotinamide adenine dinucleotide -> UDP-D-glucuronate + 3 H+ + 2 Nicotinamide adenine dinucleotide - reduced | cytosol | 1.1.1.22 | Ugdh_AT1 | -
myo-inositol 1-phosphatase | 1D-myo-Inositol 1-phosphate + H2O -> Phosphate + myo-Inositol | cytosol | 3.1.3.25 | Impa1_AT1 | -

Subsystem: Cell Envelope Biosynthesis